GCF_964246075.1 (pascalaldo/bigg_models_data): Fatty Acid Metabolism
Organism: an organism or community that the file does not name
7 reactions and 1 gene.
The model file names no subsystems; reactions are grouped by the subsystem or pathway that their identifiers have in BiGG, VMH, KEGG or MetaCyc, so a group may be only a fragment of its pathway.

1. 2 4 dienoyl CoA reductase (24DECOAR)
   2 trans 4 cis decadienoyl CoA + H+ + NADPH => Trans-Dec-2-enoyl-CoA + NADP+  (cytosol)
   Genes: CLOINNGCF_964246075_10650

2. Fatty acid oxidation (tetradecanoate) (FAO1)
   ATP + 7 CoA + 6 FAD + 6 H2O + 6 NAD+ + Tetradecanoate (n-C14:0) => 7 Acetyl-CoA + AMP + 6 FADH2 + 6 H+ + 6 NADH + Diphosphate  (cytosol)

3. FAO11
   ATP + 8 CoA + 6 FAD + 7 H2O + Hexadecenoate (n-C16:1) + 7 NAD+ => 8 Acetyl-CoA + AMP + 6 FADH2 + 7 H+ + 7 NADH + Diphosphate  (cytosol)

4. Fatty acid oxidation (n-C16:0) (FAO2)
   ATP + 8 CoA + 7 FAD + 7 H2O + Hexadecanoate (n-C16:0) + 7 NAD+ => 8 Acetyl-CoA + AMP + 7 FADH2 + 7 H+ + 7 NADH + Diphosphate  (cytosol)

5. Fatty acid synthase  n C100 (FAS100), EC 2.3.1.85
   3 H+ + Malonyl CoA + 2 NADPH + Octanoate (n-C8:0) => CO2 + CoA + Decanoate (n-C10:0) + H2O + 2 NADP+  (cytosol)

6. Fatty acid synthase  n C120 (FAS120), EC 2.3.1.85
   Decanoate (n-C10:0) + 3 H+ + Malonyl CoA + 2 NADPH => CO2 + CoA + Dodecanoate (n-C12:0) + H2O + 2 NADP+  (cytosol)

7. PLCD
   H2O + Phosphatidyl 1D myo inositol => 1,2-Diacyl-sn-glycerol (dihexadecanoyl, n-C16:0) + H+ + 1D-myo-Inositol 1-phosphate  (cytosol)